Lactobacillus coryniformis subsp. torquens DSM 20004 = KCTC 3535 (Tjmoutinho/Lactobacillus): Purine metabolism
Organism: Loigolactobacillus coryniformis subsp. torquens DSM 20004 = KCTC 3535
43 reactions and 40 genes.
The model file names no subsystems; reactions are grouped by the subsystem or pathway that their identifiers have in BiGG, VMH, KEGG or MetaCyc, so a group may be only a fragment of its pathway.

1. ATP phosphohydrolase (protein-secreting), EC 3.6.1.15, 3.6.1.3, 3.6.1.5
   H2O + ATP → ADP + Phosphate + H+  (cytosol)
   Genes: 1423822_._7_._peg_._2193 or 1423822_._7_._peg_._591

2. guanosine-3',5'-bis(diphosphate) 3'-diphosphohydrolase, EC 3.1.7.2
   H2O + Guanosine 3',5'-bis(diphosphate) → PPi + GDP  (cytosol)
   Genes: 1423822_._7_._peg_._2413

3. ATP:AMP phosphotransferase, EC 2.7.4.3
   ATP + AMP + H+ ⇌ 2 ADP  (cytosol)
   Genes: 1423822_._7_._peg_._739

4. 2'-Deoxyguanosine 5'-triphosphate:oxydized-thioredoxin 2'-oxidoreductase, EC 1.17.4.2
   GTP + trdrd → H2O + dGTP + trdox  (cytosol)
   Genes: 1423822_._7_._peg_._485

5. ATP:deoxyguanosine 5'-phosphotransferase, EC 2.7.1.113
   ATP + Deoxyguanosine ⇌ ADP + H+ + dGMP  (cytosol)
   Genes: ((1423822_._7_._peg_._2823 or 1423822_._7_._peg_._684) and (1423822_._7_._peg_._2823 or 1423822_._7_._peg_._684)) or (1423822_._7_._peg_._2823 or 1423822_._7_._peg_._684)

6. ATP:(d)GMP phosphotransferase, EC 2.7.4.12, 2.7.4.8
   ATP + H+ + dGMP ⇌ ADP + dGDP  (cytosol)
   Genes: 1423822_._7_._peg_._1406 or 1423822_._7_._peg_._1406

7. Adenosine ribohydrolase, EC 3.2.2.1, 3.2.2.7, 3.2.2.8
   H2O + Adenosine ⇌ D-Ribose + Adenine  (cytosol)
   Genes: 1423822_._7_._peg_._309

8. Xanthosine ribohydrolase, EC 3.2.2.1, 3.2.2.8
   H2O + Xanthosine ⇌ D-Ribose + XAN  (cytosol)
   Genes: 1423822_._7_._peg_._309

9. Inosine ribohydrolase, EC 3.2.2.1, 3.2.2.2, 3.2.2.8
   H2O + Inosine ⇌ D-Ribose + HYXN  (cytosol)
   Genes: 1423822_._7_._peg_._309

10. Guanosine ribohydrolase, EC 3.2.2.1, 3.2.2.8
   H2O + Guanosine ⇌ D-Ribose + Guanine  (cytosol)
   Genes: 1423822_._7_._peg_._309

11. GMP:diphosphate 5-phospho-alpha-D-ribosyltransferase, EC 2.4.2.22, 2.4.2.7, 2.4.2.8
   PRPP + Guanine → PPi + H+ + GMP  (cytosol)
   Genes: 1423822_._7_._peg_._1988

12. inosine-5'-phosphate:NADP+ oxidoreductase (aminating), EC 1.6.6.8, 1.7.1.7
   NADPH + 2 H+ + GMP → NADP + NH3 + IMP  (cytosol)
   Genes: 1423822_._7_._peg_._911

13. IMP:L-aspartate ligase (GDP-forming), EC 6.3.4.4
   GTP + L-Aspartate + IMP → Phosphate + GDP + 2 H+ + Adenylosuccinate  (cytosol)
   Genes: 1423822_._7_._peg_._1705

14. N6-(1,2-dicarboxyethyl)AMP AMP-lyase (fumarate-forming), EC 4.3.2.2
   Adenylosuccinate ⇌ AMP + Fumarate  (cytosol)
   Genes: 1423822_._7_._peg_._2157 or 1423822_._7_._peg_._2157

15. 1-(5'-Phosphoribosyl)-5-amino-4-(N-succinocarboxamide)-imidazole AMP-lyase, EC 4.3.2.2
   SAICAR ⇌ H+ + Fumarate + AICAR  (cytosol)
   Genes: 1423822_._7_._peg_._2157 or 1423822_._7_._peg_._2157

16. 10-Formyltetrahydrofolate:5'-phosphoribosyl-5-amino-4-imidazolecarboxamide formyltransferase, EC 2.1.2.3
   10-Formyltetrahydrofolate + AICAR ⇌ Tetrahydrofolate + FAICAR  (cytosol)
   Genes: 1423822_._7_._peg_._1856 and 1423822_._7_._peg_._1856

17. 10-Formyltetrahydrofolate:5'-phosphoribosylglycinamide formyltransferase, EC 2.1.2.2
   10-Formyltetrahydrofolate + GAR ⇌ H+ + Tetrahydrofolate + N-Formyl-GAR  (cytosol)
   Genes: 1423822_._7_._peg_._1855 or 1423822_._7_._peg_._1855

18. 5'-Phosphoribosylformylglycinamide:L-glutamine amido-ligase (ADP-forming), EC 6.3.5.3
   H2O + ATP + L-Glutamine + N-Formyl-GAR → ADP + Phosphate + L-Glutamate + H+ + 5'-Phosphoribosylformylglycinamidine  (cytosol)
   Genes: 1423822_._7_._peg_._1850 and 1423822_._7_._peg_._1851 and 1423822_._7_._peg_._1852

19. 2-(Formamido)-N1-(5-phosphoribosyl)acetamidine cyclo-ligase (ADP-forming), EC 6.3.3.1
   ATP + 5'-Phosphoribosylformylglycinamidine ⇌ ADP + Phosphate + H+ + AIR  (cytosol)
   Genes: 1423822_._7_._peg_._1854 or 1423822_._7_._peg_._1854

20. IMP 1,2-hydrolase (decyclizing), EC 2.1.2.3, 3.5.4.10
   H2O + IMP ⇌ FAICAR  (cytosol)
   Genes: 1423822_._7_._peg_._1856 and 1423822_._7_._peg_._1856

21. IMP:NAD+ oxidoreductase, EC 1.1.1.205
   H2O + NAD + IMP ⇌ NADH + H+ + XMP  (cytosol)
   Genes: 1423822_._7_._peg_._1005

22. ATP:GMP phosphotransferase, EC 2.7.4.8
   ATP + H+ + GMP ⇌ ADP + GDP  (cytosol)
   Genes: 1423822_._7_._peg_._1406 or 1423822_._7_._peg_._1406

23. Guanine aminohydrolase, EC 3.5.4.3
   H2O + H+ + Guanine → NH3 + XAN  (cytosol)
   Genes: 1423822_._7_._peg_._2064

24. hypoxanthine:NAD+ oxidoreductase, EC 1.17.1.4
   H2O + NAD + HYXN ⇌ NADH + H+ + XAN  (cytosol)
   Genes: (1423822_._7_._peg_._1624 or 1423822_._7_._peg_._2060) or 1423822_._7_._peg_._2061 or (1423822_._7_._peg_._1624 or 1423822_._7_._peg_._2062)

25. xanthine:NAD+ oxidoreductase, EC 1.1.1.204, 1.17.1.4
   H2O + NAD + XAN → NADH + H+ + Urate  (cytosol)
   Genes: (1423822_._7_._peg_._1624 or 1423822_._7_._peg_._2060) and (1423822_._7_._peg_._1624 or 1423822_._7_._peg_._2062) and 1423822_._7_._peg_._2061

26. XMP:pyrophosphate phosphoribosyltransferase, EC 2.4.2.22, 2.4.2.8
   PRPP + XAN → PPi + H+ + XMP  (cytosol)
   Genes: 1423822_._7_._peg_._1988 or 1423822_._7_._peg_._2160

27. IMP:diphosphate phospho-D-ribosyltransferase, EC 2.4.2.8
   PRPP + HYXN → PPi + H+ + IMP  (cytosol)
   Genes: 1423822_._7_._peg_._1988

28. AMP:diphosphate phospho-D-ribosyltransferase, EC 2.4.2.7, 2.4.2.8
   PRPP + Adenine → PPi + AMP + H+  (cytosol)
   Genes: 1423822_._7_._peg_._2015

29. 5-phosphoribosylamine:diphosphate phospho-alpha-D-ribosyltransferase (glutamate-amidating), EC 2.4.2.14
   H2O + L-Glutamine + PRPP → PPi + L-Glutamate + H+ + 5-Phosphoribosylamine  (cytosol)
   Genes: 1423822_._7_._peg_._1853 or 1423822_._7_._peg_._2309

30. 5-Phospho-D-ribosylamine:glycine ligase (ADP-forming), EC 6.3.4.13
   ATP + Glycine + 5-Phosphoribosylamine → ADP + Phosphate + H+ + GAR  (cytosol)
   Genes: 1423822_._7_._peg_._1857

31. 1-(5-Phosphoribosyl)-5-amino-4-carboxyimidazole:L-aspartate ligase (ADP-forming), EC 6.3.2.6
   ATP + L-Aspartate + 5'-Phosphoribosyl-4-carboxy-5-aminoimidazole → ADP + Phosphate + H+ + SAICAR  (cytosol)
   Genes: 1423822_._7_._peg_._1849 or 1423822_._7_._peg_._1854

32. ADPribose ribophosphohydrolase, EC 3.6.1.-, 3.6.1.13, 3.6.1.21
   H2O + ADPribose → AMP + 2 H+ + ribose-5-phosphate  (cytosol)
   Genes: 1423822_._7_._peg_._501

33. ATP:deoxyadenosine 5'-phosphotransferase, EC 2.7.1.76
   ATP + Deoxyadenosine ⇌ ADP + H+ + dAMP  (cytosol)
   Genes: (1423822_._7_._peg_._2823 or 1423822_._7_._peg_._684) and (1423822_._7_._peg_._2823 or 1423822_._7_._peg_._684)

34. ATP:dAMP phosphotransferase, EC 2.7.4.11, 2.7.4.3
   ATP + H+ + dAMP ⇌ ADP + dADP  (cytosol)
   Genes: 1423822_._7_._peg_._739

35. 2'-Deoxyadenosine 5'-diphosphate:oxidized-thioredoxin 2'-oxidoreductase, EC 1.17.4.1
   ADP + trdrd → H2O + dADP + trdox  (cytosol)
   Genes: 1423822_._7_._peg_._1565 and 1423822_._7_._peg_._1566 and 1423822_._7_._peg_._776

36. ATP:sulfate adenylyltransferase, EC 2.7.7.4
   ATP + Sulfate ⇌ PPi + APS  (cytosol)
   Genes: 1423822_._7_._peg_._299 or 1423822_._7_._peg_._300

37. ATP:adenylylsulfate 3'-phosphotransferase, EC 2.7.1.25
   ATP + APS ⇌ ADP + 3-phosphoadenylylsulfate + H+  (cytosol)
   Genes: 1423822_._7_._peg_._299 or 1423822_._7_._peg_._300

38. ATP:GTP 3'-diphosphotransferase, EC 2.7.6.5
   ATP + GTP ⇌ AMP + 2 H+ + Guanosine 5'-triphosphate,3'-diphosphate  (cytosol)
   Genes: 1423822_._7_._peg_._2413 or 1423822_._7_._peg_._2870

39. ATP:adenosine 5'-phosphotransferase, EC 2.7.1.20, 2.7.1.74
   ATP + Adenosine ⇌ ADP + AMP + H+  (cytosol)
   Genes: 1423822_._7_._peg_._2647

40. 2'-Deoxyguanosine 5'-diphosphate:oxidized-thioredoxin 2'-oxidoreductase, EC 1.17.4.1
   GDP + trdrd → H2O + dGDP + trdox  (cytosol)
   Genes: 1423822_._7_._peg_._1565 and 1423822_._7_._peg_._1566 and 1423822_._7_._peg_._776

41. 5-Hydroxyisourate amidohydrolase, EC 3.5.2.17
   H2O + 5-Hydroxyisourate → H+ + 5-Hydroxy-2-oxo-4-ureido-2,5-dihydro-1H-imidazole-5-carboxylate  (cytosol)
   Genes: 1423822_._7_._peg_._2049

42. rxn04457
   5-Hydroxy-2-oxo-4-ureido-2,5-dihydro-1H-imidazole-5-carboxylate → CO2 + (R)-Allantoin  (cytosol)

43. 2'-Deoxyadenosine 5'-triphosphate:oxydized-thioredoxin 2'-oxidoreductase, EC 1.17.4.2
   ATP + trdrd → H2O + dATP + trdox  (cytosol)
   Genes: 1423822_._7_._peg_._485

Genes: 1423822_._7_._peg_._1988, 1423822_._7_._peg_._2193, 1423822_._7_._peg_._591, 1423822_._7_._peg_._2157, 1423822_._7_._peg_._1624, 1423822_._7_._peg_._2060, 1423822_._7_._peg_._2061, 1423822_._7_._peg_._2062, 1423822_._7_._peg_._299, 1423822_._7_._peg_._300, 1423822_._7_._peg_._2413, 1423822_._7_._peg_._911, 1423822_._7_._peg_._739, 1423822_._7_._peg_._485, 1423822_._7_._peg_._2823, 1423822_._7_._peg_._684, 1423822_._7_._peg_._309, 1423822_._7_._peg_._2015, 1423822_._7_._peg_._1853, 1423822_._7_._peg_._2309, 1423822_._7_._peg_._1705, 1423822_._7_._peg_._1406, 1423822_._7_._peg_._1849, 1423822_._7_._peg_._1854, 1423822_._7_._peg_._2160, 1423822_._7_._peg_._1856, 1423822_._7_._peg_._501, 1423822_._7_._peg_._1857, 1423822_._7_._peg_._1565, 1423822_._7_._peg_._1566, 1423822_._7_._peg_._776, 1423822_._7_._peg_._2870, 1423822_._7_._peg_._1005, 1423822_._7_._peg_._1850, 1423822_._7_._peg_._1851, 1423822_._7_._peg_._1852, 1423822_._7_._peg_._2647, 1423822_._7_._peg_._2049, 1423822_._7_._peg_._2064, 1423822_._7_._peg_._1855